Nitrogen metabolism in Intestinimonas butyriciproducens (metagenomic species pangenome msp_0364)
Subsystem of Gut microbiome atlas model msp_0364, a genome-scale metabolic model of Intestinimonas butyriciproducens (metagenomic species pangenome msp_0364). It holds 5 reactions.
The model file names no subsystems; reactions are grouped by the subsystem or pathway that their identifiers have in BiGG, VMH, KEGG or MetaCyc, so a group may be only a fragment of its pathway.

1. Ammonia:(acceptor) oxidoreductase (rxn00109), EC 1.7.1.10, 1.7.99.1
   NADH + 2 H+ + Hydroxylamine -> H2O + NAD + NH3  (cytosol)

2. Nitrile aminohydrolase (rxn00388), EC 3.5.5.1, 3.5.5.2, 3.5.5.5, 3.5.5.7
   2 H2O + R-CN <-> NH3 + Carboxylic acid  (cytosol)

3. ATP:carbamate phosphotransferase (rxn01016), EC 2.7.2.2
   ADP + Carbamoylphosphate -> ATP + H+ + Carbamate  (cytosol)

4. reduced ferredoxin:dinitrogen oxidoreductase (ATP-hydrolysing) (rxn06874), EC 1.18.6.1
   16 H2O + 16 ATP + N2 + 8 Reducedferredoxin <-> 16 ADP + 16 Phosphate + 2 NH3 + 6 H+ + 8 Oxidizedferredoxin + H2  (cytosol)

5. ammonium-hydroxide:NADP+ oxidoreductase (rxn14028), EC 1.7.1.4
   H2O + 3 NAD + NH4OH -> 3 NADH + 3 H+ + Nitrite  (cytosol)